One subsystem of Peptostreptococcus_stomatis_DSM_17678 (opencobra/cobratoolbox), a genome-scale metabolic model of Peptostreptococcus stomatis DSM 17678: 13 reactions and 8 genes.

reaction | equation | compartment | EC | gene rule | PMID
S-adenosylhomocysteine nucleosidase reversible | H2O + S-Adenosyl-L-homocysteine ⇌ Adenine + S-Ribosyl-L-homocysteine | cytosol | 3.2.2.9 | g.2602.peg.1328 and g.2602.peg.1328 | -
S-ribosylhomocysteine cleavage enzyme | S-Ribosyl-L-homocysteine → L-homocysteine + 4,5-dihydroxy-2,3-pentanedione | cytosol | 4.4.1.21 | - | -
O-Acetyl-L-homoserine acetate-lyase | O-Acetyl-L-homoserine + Reduced thioredoxin + thiosulfate(2-) ⇌ H+ + acetate + L-homocysteine + Oxidized thioredoxin + Sulfite | cytosol | - | 596315.3.peg.336 | -
cysteine synthase (Thiosulfate) | Reduced thioredoxin + thiosulfate(2-) + O-Acetyl-L-serine ⇌ H+ + acetate + Oxidized thioredoxin + Sulfite + L-cysteine | cytosol | - | 596315.3.peg.75 | -
cystathionine beta-synthase | L-homocysteine + L-serine → H2O + L-cystathionine | cytosol | 4.2.1.22 | - | -
cystathionine g-lyase | H2O + L-cystathionine → Ammonium + 2-Oxobutanoate + L-cysteine | cytosol | 4.4.1.1 | - | -
O-acetylhomoserine (thiol)-lyase | O-Acetyl-L-homoserine + Hydrogen sulfide → H+ + acetate + L-homocysteine | cytosol | 2.5.1.49 | 596315.3.peg.336 | -
3-mercaptopyruvate sulfurtransferase | hydrogen cyanide + 3-mercaptopyruvate → H+ + pyruvate + thiocyanate | cytosol | 2.8.1.2 | g.2602.peg.85 | -
methionine adenosyltransferase | H2O + ATP + L-methionine → phosphate + Diphosphate + S-Adenosyl-L-methionine | cytosol | 2.5.1.6 | g.2602.peg.1313 | -
Serine acetyltransferase (EC 2.3.1.30) | Acetyl-CoA + L-serine → CoA + O-Acetyl-L-serine | cytosol | - | 596315.3.peg.74 | -
cysteine synthase | Hydrogen sulfide + O-Acetyl-L-serine → H+ + acetate + L-cysteine | cytosol | 2.5.1.47, 2.5.1.65 | 596315.3.peg.75 | -
O-succinylhomoserine lyase (H2S), irreversible | Hydrogen sulfide + O-Succinyl-L-homoserine → H+ + L-homocysteine + Succinate | cytosol | 2.5.1.-, 2.5.1.48 | g.2602.peg.1693 | -
L-serine ammonia-lyase Glycine, serine and threonine metabolism EC:4.3.1.17 | L-serine → Ammonium + pyruvate | cytosol | - | g.2602.peg.500 | -

Subsystem: Methionine and cysteine metabolism